# Metabolic pathways - Bacillus amyloliquefaciens CC178 (part 2 of 7)
KEGG pathway bamc01100
Organism: Bacillus amyloliquefaciens CC178 (Prokaryotes > Bacteria > Bacilli > Bacillus)
Genes are placed on KEGG's reference pathway by orthology. The organism may not use every step.
Only part of this genome's gene assignments is listed here.

Histidine biosynthesis, PRPP => histidine (module M00026, complete in this genome):
Step 1: 5-Phospho-alpha-D-ribose 1-diphosphate <=> 1-(5-Phospho-D-ribosyl)-ATP. 1-(5-Phospho-D-ribosyl)-ATP + Diphosphate <=> ATP + 5-Phospho-alpha-D-ribose 1-diphosphate (R01071, EC 2.4.2.17). Catalysed by ATP phosphoribosyltransferase: U471_33390; ATP phosphoribosyltransferase regulatory subunit: U471_33400.
Step 2: 1-(5-Phospho-D-ribosyl)-ATP <=> Phosphoribosyl-AMP. 1-(5-Phospho-D-ribosyl)-ATP + H2O <=> Phosphoribosyl-AMP + Diphosphate (R04035, EC 3.6.1.31). Catalysed by phosphoribosyl-AMP cyclohydrolase / phosphoribosyl-ATP pyrophosphohydrolase: U471_33330.
Step 3: Phosphoribosyl-AMP <=> 5-(5-Phospho-D-ribosylaminoformimino)-1-(5-phosphoribosyl)-imidazole-4-carboxamide. Phosphoribosyl-AMP + H2O <=> 5-(5-Phospho-D-ribosylaminoformimino)-1-(5-phosphoribosyl)-imidazole-4-carboxamide (R04037, EC 3.5.4.19). Catalysed by phosphoribosyl-AMP cyclohydrolase / phosphoribosyl-ATP pyrophosphohydrolase: U471_33330.
Step 4: 5-(5-Phospho-D-ribosylaminoformimino)-1-(5-phosphoribosyl)-imidazole-4-carboxamide <=> N-(5'-Phospho-D-1'-ribulosylformimino)-5-amino-1-(5''-phospho-D-ribosyl)-4-imidazolecarboxamide (R04640, EC 5.3.1.16). Catalysed by phosphoribosylformimino-5-aminoimidazole carboxamide ribotide isomerase: U471_33350.
Step 5: N-(5'-Phospho-D-1'-ribulosylformimino)-5-amino-1-(5''-phospho-D-ribosyl)-4-imidazolecarboxamide <=> D-erythro-1-(Imidazol-4-yl)glycerol 3-phosphate. N-(5'-Phospho-D-1'-ribulosylformimino)-5-amino-1-(5''-phospho-D-ribosyl)-4-imidazolecarboxamide + L-Glutamine <=> D-erythro-1-(Imidazol-4-yl)glycerol 3-phosphate + 1-(5'-Phosphoribosyl)-5-amino-4-imidazolecarboxamide + L-Glutamate (R04558, EC 4.3.2.10). Catalysed by imidazole glycerol-phosphate synthase subunit HisF: U471_33340; imidazole glycerol-phosphate synthase subunit HisH: U471_33360.
Step 6: D-erythro-1-(Imidazol-4-yl)glycerol 3-phosphate <=> 3-(Imidazol-4-yl)-2-oxopropyl phosphate. D-erythro-1-(Imidazol-4-yl)glycerol 3-phosphate <=> 3-(Imidazol-4-yl)-2-oxopropyl phosphate + H2O (R03457, EC 4.2.1.19). Catalysed by imidazoleglycerol-phosphate dehydratase: U471_33370.
Step 7: 3-(Imidazol-4-yl)-2-oxopropyl phosphate <=> L-Histidinol phosphate. L-Histidinol phosphate + 2-Oxoglutarate <=> 3-(Imidazol-4-yl)-2-oxopropyl phosphate + L-Glutamate (R03243, EC 2.6.1.9). Catalysed by histidinol-phosphate aminotransferase: U471_21440.
Step 8: L-Histidinol phosphate <=> L-Histidinol. L-Histidinol phosphate + H2O <=> L-Histidinol + Orthophosphate (R03013, EC 3.1.3.15). Catalysed by histidinol-phosphatase (PHP family): U471_27610.
Step 9: L-Histidinol <=> L-Histidinal. L-Histidinol + NAD+ <=> L-Histidinal + NADH + H+ (R03012, EC 1.1.1.23). Catalysed by histidinol dehydrogenase: U471_33380.
Step 10: L-Histidinal <=> L-Histidine. L-Histidinal + H2O + NAD+ <=> L-Histidine + NADH + H+ (R01163, EC 1.1.1.23). Catalysed by histidinol dehydrogenase: U471_33380.

Gluconeogenesis, oxaloacetate => fructose-6P (module M00003, complete in this genome):
Step 1: Oxaloacetate <=> Phosphoenolpyruvate. ATP + Oxaloacetate <=> ADP + Phosphoenolpyruvate + CO2 (R00341, EC 4.1.1.49). Catalysed by phosphoenolpyruvate carboxykinase (ATP): U471_28790.
Step 2: Phosphoenolpyruvate <=> 2-Phospho-D-glycerate. Reaction R00658 (U471_32430), as in step 9 of module M00001.
Step 3: 2-Phospho-D-glycerate <=> 3-Phospho-D-glycerate. Reaction R01518 (U471_32440), as in step 8 of module M00001.
Step 4: 3-Phospho-D-glycerate <=> 3-Phospho-D-glyceroyl phosphate. Reaction R01512 (U471_32460), as in step 7 of module M00001.
Step 5: 3-Phospho-D-glyceroyl phosphate <=> D-Glyceraldehyde 3-phosphate. Reaction R01061 (U471_32480, U471_27080), as in step 6 of module M00001. Alternatively: Reaction R01063 (U471_27080), as in step 6 of module M00001.
Step 6: D-Glyceraldehyde 3-phosphate <=> Glycerone phosphate. Reaction R01015 (U471_32450), as in step 5 of module M00001.
Step 7: Glycerone phosphate + D-Glyceraldehyde 3-phosphate <=> D-Fructose 1,6-bisphosphate. Reaction R01068 (U471_35730), as in step 4 of module M00001.
Step 8: D-Fructose 1,6-bisphosphate <=> D-Fructose 6-phosphate. D-Fructose 1,6-bisphosphate + H2O <=> D-Fructose 6-phosphate + Orthophosphate (R00762, EC 3.1.3.11). Catalysed by fructose-1,6-bisphosphatase II: U471_35700; fructose-1,6-bisphosphatase III: U471_38600.

Menaquinone biosynthesis, chorismate (+ polyprenyl-PP) => menaquinol (module M00116, complete in this genome):
Step 1: Chorismate <=> Isochorismate (R01717, EC 5.4.4.2). Catalysed by isochorismate synthase: U471_30100; menaquinone-specific isochorismate synthase: U471_29030.
Step 2: Isochorismate <=> 2-Succinyl-5-enolpyruvyl-6-hydroxy-3-cyclohexene-1-carboxylate. Isochorismate + 2-Oxoglutarate <=> 2-Succinyl-5-enolpyruvyl-6-hydroxy-3-cyclohexene-1-carboxylate + CO2 (R08165, EC 2.2.1.9). Catalysed by 2-succinyl-5-enolpyruvyl-6-hydroxy-3-cyclohexene-1-carboxylate synthase: U471_29020.
Step 3: 2-Succinyl-5-enolpyruvyl-6-hydroxy-3-cyclohexene-1-carboxylate <=> (1R,6R)-6-Hydroxy-2-succinylcyclohexa-2,4-diene-1-carboxylate. 2-Succinyl-5-enolpyruvyl-6-hydroxy-3-cyclohexene-1-carboxylate <=> (1R,6R)-6-Hydroxy-2-succinylcyclohexa-2,4-diene-1-carboxylate + Pyruvate (R08166, EC 4.2.99.20). Catalysed by 2-succinyl-6-hydroxy-2,4-cyclohexadiene-1-carboxylate synthase: U471_29010.
Step 4: (1R,6R)-6-Hydroxy-2-succinylcyclohexa-2,4-diene-1-carboxylate <=> 2-Succinylbenzoate. 2-Succinylbenzoate + H2O <=> (1R,6R)-6-Hydroxy-2-succinylcyclohexa-2,4-diene-1-carboxylate (R04031, EC 4.2.1.113). Catalysed by o-succinylbenzoate synthase: U471_28980.
Step 5: 2-Succinylbenzoate <=> 2-Succinylbenzoyl-CoA. ATP + 2-Succinylbenzoate + CoA <=> AMP + Diphosphate + 2-Succinylbenzoyl-CoA (R04030, EC 6.2.1.26). Catalysed by o-succinylbenzoate---CoA ligase: U471_28990.
Step 6: 2-Succinylbenzoyl-CoA <=> 1,4-Dihydroxy-2-naphthoyl-CoA. 2-Succinylbenzoyl-CoA <=> 1,4-Dihydroxy-2-naphthoyl-CoA + H2O (R07263, EC 4.1.3.36). Catalysed by naphthoate synthase: U471_29000.
Step 7: 1,4-Dihydroxy-2-naphthoyl-CoA <=> 1,4-Dihydroxy-2-naphthoate. 1,4-Dihydroxy-2-naphthoyl-CoA + H2O <=> 1,4-Dihydroxy-2-naphthoate + CoA (R07262, EC 3.1.2.28). Catalysed by 1,4-dihydroxy-2-naphthoyl-CoA hydrolase: U471_29780.
Step 8: 1,4-Dihydroxy-2-naphthoate + all-trans-Polyprenyl diphosphate <=> Demethylmenaquinol. all-trans-Polyprenyl diphosphate + 1,4-Dihydroxy-2-naphthoate <=> Demethylmenaquinol + Diphosphate + CO2 (R10757, EC 2.5.1.74). Catalysed by 1,4-dihydroxy-2-naphthoate polyprenyltransferase: U471_37160.
Step 9: Demethylmenaquinol <=> Menaquinol. Demethylmenaquinol + S-Adenosyl-L-methionine <=> Menaquinol + S-Adenosyl-L-homocysteine (R09736, EC 2.1.1.163). Catalysed by demethylmenaquinone methyltransferase / 2-methoxy-6-polyprenyl-1,4-benzoquinol methylase: U471_21570.

Lysine biosynthesis, acetyl-DAP pathway, aspartate => lysine (module M00525, complete in this genome):
Step 1: L-Aspartate <=> 4-Phospho-L-aspartate. ATP + L-Aspartate <=> ADP + 4-Phospho-L-aspartate (R00480, EC 2.7.2.4). Catalysed by aspartate kinase: U471_26510.
Step 2: 4-Phospho-L-aspartate <=> L-Aspartate 4-semialdehyde. L-Aspartate 4-semialdehyde + Orthophosphate + NADP+ <=> 4-Phospho-L-aspartate + NADPH + H+ (R02291, EC 1.2.1.11). Catalysed by aspartate-semialdehyde dehydrogenase: U471_16990.
Step 3: L-Aspartate 4-semialdehyde <=> (2S,4S)-4-Hydroxy-2,3,4,5-tetrahydrodipicolinate. Reaction R10147.
Step 4: (2S,4S)-4-Hydroxy-2,3,4,5-tetrahydrodipicolinate <=> 2,3,4,5-Tetrahydrodipicolinate. 2,3,4,5-Tetrahydrodipicolinate + NAD+ + H2O <=> (2S,4S)-4-Hydroxy-2,3,4,5-tetrahydrodipicolinate + NADH + H+ (R04198, EC 1.17.1.8). Catalysed by 4-hydroxy-tetrahydrodipicolinate reductase: U471_21290. Alternatively: 2,3,4,5-Tetrahydrodipicolinate + NADP+ + H2O <=> (2S,4S)-4-Hydroxy-2,3,4,5-tetrahydrodipicolinate + NADPH + H+ (R04199, EC 1.17.1.8). Catalysed by 4-hydroxy-tetrahydrodipicolinate reductase: U471_21290.
Step 5: 2,3,4,5-Tetrahydrodipicolinate <=> N-Acetyl-L-2-amino-6-oxopimelate. 2,3,4,5-Tetrahydrodipicolinate + Acetyl-CoA + H2O <=> N-Acetyl-L-2-amino-6-oxopimelate + CoA (R04364, EC 2.3.1.89). Catalysed by tetrahydrodipicolinate N-acetyltransferase: U471_14240.
Step 6: N-Acetyl-L-2-amino-6-oxopimelate <=> N6-Acetyl-LL-2,6-diaminoheptanedioate. N6-Acetyl-LL-2,6-diaminoheptanedioate + 2-Oxoglutarate <=> N-Acetyl-L-2-amino-6-oxopimelate + L-Glutamate (R04467, EC 2.6.1.-). Catalysed by aminotransferase: U471_14050.
Step 7: N6-Acetyl-LL-2,6-diaminoheptanedioate <=> LL-2,6-Diaminoheptanedioate. N6-Acetyl-LL-2,6-diaminoheptanedioate + H2O <=> Acetate + LL-2,6-Diaminoheptanedioate (R02733, EC 3.5.1.47). Catalysed by N-acetyldiaminopimelate deacetylase: U471_14250.
Step 8: LL-2,6-Diaminoheptanedioate <=> meso-2,6-Diaminoheptanedioate (R02735, EC 5.1.1.7). Catalysed by diaminopimelate epimerase: U471_30360.
Step 9: meso-2,6-Diaminoheptanedioate <=> L-Lysine. meso-2,6-Diaminoheptanedioate <=> L-Lysine + CO2 (R00451, EC 4.1.1.20). Catalysed by diaminopimelate decarboxylase: U471_22200.

Methionine biosynthesis, aspartate => homoserine => methionine (module M00017, complete in this genome):
Step 1: L-Aspartate <=> 4-Phospho-L-aspartate. Reaction R00480 (U471_26510), as in step 1 of module M00525.
Step 2: 4-Phospho-L-aspartate <=> L-Aspartate 4-semialdehyde. Reaction R02291 (U471_16990), as in step 2 of module M00525.
Step 3: L-Aspartate 4-semialdehyde <=> L-Homoserine. L-Homoserine + NAD+ <=> L-Aspartate 4-semialdehyde + NADH + H+ (R01773, EC 1.1.1.3). Catalysed by homoserine dehydrogenase: U471_30450. Alternatively: L-Homoserine + NADP+ <=> L-Aspartate 4-semialdehyde + NADPH + H+ (R01775, EC 1.1.1.3). Catalysed by homoserine dehydrogenase: U471_30450.
Step 4: L-Homoserine <=> O-Succinyl-L-homoserine. Succinyl-CoA + L-Homoserine <=> CoA + O-Succinyl-L-homoserine (R01777, EC 2.3.1.46). Catalysed by homoserine O-succinyltransferase/O-acetyltransferase: U471_20670.
Step 5: O-Succinyl-L-homoserine <=> L-Cystathionine. O-Succinyl-L-homoserine + L-Cysteine <=> L-Cystathionine + Succinate (R03260, EC 2.5.1.48). Catalysed by cystathionine gamma-synthase: U471_11910.
Step 6: From the product of step 3: L-Homoserine <=> O-Phospho-L-homoserine. ATP + L-Homoserine <=> ADP + O-Phospho-L-homoserine (R01771, EC 2.7.1.39). Catalysed by homoserine kinase: U471_30430.
Step 7: O-Phospho-L-homoserine <=> L-Cystathionine. Reaction R13363.
Step 8: L-Cystathionine <=> L-Homocysteine. L-Cystathionine + H2O <=> L-Homocysteine + Ammonia + Pyruvate (R01286, EC 4.4.1.13). Catalysed by cysteine-S-conjugate beta-lyase: U471_11920; cysteine-S-conjugate beta-lyase: U471_29540.
Step 9: L-Homocysteine <=> L-Methionine. 5-Methyltetrahydropteroyltri-L-glutamate + L-Homocysteine <=> Tetrahydropteroyltri-L-glutamate + L-Methionine (R04405, EC 2.1.1.14). Catalysed by 5-methyltetrahydropteroyltriglutamate--homocysteine methyltransferase: U471_13200.

C5 isoprenoid biosynthesis, non-mevalonate pathway (module M00096, complete in this genome):
Step 1: D-Glyceraldehyde 3-phosphate + Pyruvate <=> 1-Deoxy-D-xylulose 5-phosphate. Pyruvate + D-Glyceraldehyde 3-phosphate <=> 1-Deoxy-D-xylulose 5-phosphate + CO2 (R05636, EC 2.2.1.7). Catalysed by 1-deoxy-D-xylulose-5-phosphate synthase: U471_23380.
Step 2: 1-Deoxy-D-xylulose 5-phosphate <=> 2-C-Methyl-D-erythritol 4-phosphate. 2-C-Methyl-D-erythritol 4-phosphate + NADP+ <=> 1-Deoxy-D-xylulose 5-phosphate + NADPH + H+ (R05688, EC 1.1.1.267). Catalysed by 1-deoxy-D-xylulose-5-phosphate reductoisomerase: U471_16800.
Step 3: 2-C-Methyl-D-erythritol 4-phosphate <=> 4-(Cytidine 5'-diphospho)-2-C-methyl-D-erythritol. 2-C-Methyl-D-erythritol 4-phosphate + CTP <=> 4-(Cytidine 5'-diphospho)-2-C-methyl-D-erythritol + Diphosphate (R05633, EC 2.7.7.60). Catalysed by 2-C-methyl-D-erythritol 4-phosphate cytidylyltransferase: U471_00970.
Step 4: 4-(Cytidine 5'-diphospho)-2-C-methyl-D-erythritol <=> 2-Phospho-4-(cytidine 5'-diphospho)-2-C-methyl-D-erythritol. 4-(Cytidine 5'-diphospho)-2-C-methyl-D-erythritol + ATP <=> 2-Phospho-4-(cytidine 5'-diphospho)-2-C-methyl-D-erythritol + ADP (R05634, EC 2.7.1.148). Catalysed by 4-diphosphocytidyl-2-C-methyl-D-erythritol kinase: U471_00500.
Step 5: 2-Phospho-4-(cytidine 5'-diphospho)-2-C-methyl-D-erythritol <=> 2-C-Methyl-D-erythritol 2,4-cyclodiphosphate. 2-Phospho-4-(cytidine 5'-diphospho)-2-C-methyl-D-erythritol <=> 2-C-Methyl-D-erythritol 2,4-cyclodiphosphate + CMP (R05637, EC 4.6.1.12). Catalysed by 2-C-methyl-D-erythritol 2,4-cyclodiphosphate synthase: U471_00980.
Step 6: 2-C-Methyl-D-erythritol 2,4-cyclodiphosphate <=> 1-Hydroxy-2-methyl-2-butenyl 4-diphosphate. 2-C-Methyl-D-erythritol 2,4-cyclodiphosphate + 2 Reduced ferredoxin <=> 1-Hydroxy-2-methyl-2-butenyl 4-diphosphate + H2O + 2 Oxidized ferredoxin (R08689, EC 1.17.7.1). Catalysed by (E)-4-hydroxy-3-methylbut-2-enyl-diphosphate synthase: U471_24190. Alternatively: 1-Hydroxy-2-methyl-2-butenyl 4-diphosphate + H2O + Oxidized flavodoxin <=> 2-C-Methyl-D-erythritol 2,4-cyclodiphosphate + Reduced flavodoxin (R10859, EC 1.17.7.3). Catalysed by (E)-4-hydroxy-3-methylbut-2-enyl-diphosphate synthase: U471_24190.
Step 7: 1-Hydroxy-2-methyl-2-butenyl 4-diphosphate <=> Isopentenyl diphosphate. 1-Hydroxy-2-methyl-2-butenyl 4-diphosphate + 2 Reduced ferredoxin + 2 H+ <=> Isopentenyl diphosphate + 2 Oxidized ferredoxin + H2O (R05884, EC 1.17.7.4). Catalysed by 4-hydroxy-3-methylbut-2-en-1-yl diphosphate reductase: U471_24280.
Step 8: Isopentenyl diphosphate <=> Dimethylallyl diphosphate (R01123, EC 5.3.3.2). Catalysed by isopentenyl-diphosphate Delta-isomerase: U471_21710.

Heme biosynthesis, bacteria, glutamyl-tRNA => coproporphyrin III => heme (module M00926, complete in this genome):
Step 1: L-Glutamyl-tRNA(Glu) <=> (S)-4-Amino-5-oxopentanoate. L-Glutamyl-tRNA(Glu) + NADPH + H+ <=> (S)-4-Amino-5-oxopentanoate + tRNA(Glu) + NADP+ (R04109, EC 1.2.1.70). Catalysed by glutamyl-tRNA reductase: U471_26190.
Step 2: (S)-4-Amino-5-oxopentanoate <=> 5-Aminolevulinate. 5-Aminolevulinate <=> (S)-4-Amino-5-oxopentanoate (R02272, EC 5.4.3.8). Catalysed by glutamate-1-semialdehyde 2,1-aminomutase: U471_08710.
Step 3: 5-Aminolevulinate <=> Porphobilinogen. 2 5-Aminolevulinate <=> Porphobilinogen + 2 H2O (R00036, EC 4.2.1.24). Catalysed by porphobilinogen synthase: U471_26150.
Step 4: Porphobilinogen <=> Hydroxymethylbilane. 4 Porphobilinogen + H2O <=> Hydroxymethylbilane + 4 Ammonia (R00084, EC 2.5.1.61). Catalysed by hydroxymethylbilane synthase: U471_26170.
Step 5: Hydroxymethylbilane <=> Uroporphyrinogen III. Hydroxymethylbilane <=> Uroporphyrinogen III + H2O (R03165, EC 4.2.1.75). Catalysed by uroporphyrinogen III methyltransferase / synthase: U471_03090.
Step 6: Uroporphyrinogen III <=> Coproporphyrinogen III. Uroporphyrinogen III <=> Coproporphyrinogen III + 4 CO2 (R03197, EC 4.1.1.37). Catalysed by uroporphyrinogen decarboxylase: U471_10270.
Step 7: Coproporphyrinogen III <=> Coproporphyrin III. Coproporphyrinogen III + 3 Oxygen <=> Coproporphyrin III + 3 Hydrogen peroxide (R04178, EC 1.3.3.15). Catalysed by protoporphyrinogen/coproporphyrinogen III oxidase: U471_10290.
Step 8: Coproporphyrin III <=> Fe-coproporphyrin III. Fe-coproporphyrin III + 2 H+ <=> Coproporphyrin III + Fe2+ (R11329, EC 4.99.1.9). Catalysed by protoporphyrin/coproporphyrin ferrochelatase: U471_10280.
Step 9: Fe-coproporphyrin III <=> Heme. Fe-coproporphyrin III + 2 Hydrogen peroxide <=> Heme + 2 CO2 + 4 H2O (R11522, EC 1.3.98.5). Catalysed by hydrogen peroxide-dependent heme synthase: U471_36310.

Riboflavin biosynthesis, plants and bacteria, GTP => riboflavin/FMN/FAD (module M00125, complete in this genome):
Step 1: GTP <=> 2,5-Diamino-6-(5-phospho-D-ribosylamino)pyrimidin-4(3H)-one. GTP + 4 H2O <=> Formate + 2,5-Diamino-6-(5-phospho-D-ribosylamino)pyrimidin-4(3H)-one + 2 Orthophosphate (R00425, EC 3.5.4.25). Catalysed by 3,4-dihydroxy 2-butanone 4-phosphate synthase / GTP cyclohydrolase II: U471_22110.
Step 2: 2,5-Diamino-6-(5-phospho-D-ribosylamino)pyrimidin-4(3H)-one <=> 5-Amino-6-(5'-phosphoribosylamino)uracil. 2,5-Diamino-6-(5-phospho-D-ribosylamino)pyrimidin-4(3H)-one + H2O <=> 5-Amino-6-(5'-phosphoribosylamino)uracil + Ammonia (R03459, EC 3.5.4.26). Catalysed by diaminohydroxyphosphoribosylaminopyrimidine deaminase / 5-amino-6-(5-phosphoribosylamino)uracil reductase: U471_22130.
Step 3: 5-Amino-6-(5'-phosphoribosylamino)uracil <=> 5-Amino-6-(5'-phospho-D-ribitylamino)uracil. 5-Amino-6-(5'-phospho-D-ribitylamino)uracil + NADP+ <=> 5-Amino-6-(5'-phosphoribosylamino)uracil + NADPH + H+ (R03458, EC 1.1.1.193). Catalysed by diaminohydroxyphosphoribosylaminopyrimidine deaminase / 5-amino-6-(5-phosphoribosylamino)uracil reductase: U471_22130.
Step 4: 5-Amino-6-(5'-phospho-D-ribitylamino)uracil <=> 5-Amino-6-(1-D-ribitylamino)uracil. Reaction R07280.
Step 5: New starting compound: D-Ribulose 5-phosphate <=> L-3,4-Dihydroxybutan-2-one 4-phosphate. D-Ribulose 5-phosphate <=> L-3,4-Dihydroxybutan-2-one 4-phosphate + Formate (R07281, EC 4.1.99.12). Catalysed by 3,4-dihydroxy 2-butanone 4-phosphate synthase / GTP cyclohydrolase II: U471_22110.
Step 6: 5-Amino-6-(1-D-ribitylamino)uracil + L-3,4-Dihydroxybutan-2-one 4-phosphate <=> 6,7-Dimethyl-8-(D-ribityl)lumazine. 5-Amino-6-(1-D-ribitylamino)uracil + L-3,4-Dihydroxybutan-2-one 4-phosphate <=> 6,7-Dimethyl-8-(D-ribityl)lumazine + 2 H2O + Orthophosphate (R04457, EC 2.5.1.78). Catalysed by 6,7-dimethyl-8-ribityllumazine synthase: U471_22100.
Step 7: 6,7-Dimethyl-8-(D-ribityl)lumazine <=> Riboflavin. 2 6,7-Dimethyl-8-(D-ribityl)lumazine <=> Riboflavin + 5-Amino-6-(1-D-ribitylamino)uracil (R00066, EC 2.5.1.9). Catalysed by riboflavin synthase: U471_22120.
Step 8: Riboflavin <=> FMN. ATP + Riboflavin <=> ADP + FMN (R00549, EC 2.7.1.26). Catalysed by riboflavin kinase / FMN adenylyltransferase: U471_16920.
Step 9: FMN <=> FAD. ATP + FMN <=> Diphosphate + FAD (R00161, EC 2.7.7.2). Catalysed by riboflavin kinase / FMN adenylyltransferase: U471_16920.

Deoxyribonucleotide biosynthesis, ADP/GDP/CDP/UDP => dATP/dGTP/dCTP/dUTP (module M00053, complete in this genome):
Step 1: ADP <=> dADP. dADP + Thioredoxin disulfide + H2O <=> Thioredoxin + ADP (R02017, EC 1.17.4.1). Catalysed by ribonucleoside-diphosphate reductase alpha chain: U471_17650; ribonucleoside-diphosphate reductase beta chain: U471_17660.
Step 2: dADP <=> dATP. ATP + dADP <=> ADP + dATP (R01137, EC 2.7.4.6). Catalysed by nucleoside-diphosphate kinase: U471_21550.
Step 3: New starting compound: GDP <=> dGDP. dGDP + Thioredoxin disulfide + H2O <=> GDP + Thioredoxin (R02019, EC 1.17.4.1). Catalysed by ribonucleoside-diphosphate reductase alpha chain: U471_17650; ribonucleoside-diphosphate reductase beta chain: U471_17660.
Step 4: dGDP <=> dGTP. ATP + dGDP <=> ADP + dGTP (R01857, EC 2.7.4.6). Catalysed by nucleoside-diphosphate kinase: U471_21550.
Step 5: New starting compound: CDP <=> dCDP. dCDP + Thioredoxin disulfide + H2O <=> Thioredoxin + CDP (R02024, EC 1.17.4.1). Catalysed by ribonucleoside-diphosphate reductase alpha chain: U471_17650; ribonucleoside-diphosphate reductase beta chain: U471_17660.
Step 6: dCDP <=> dCTP. ATP + dCDP <=> ADP + dCTP (R02326, EC 2.7.4.6). Catalysed by nucleoside-diphosphate kinase: U471_21550.
Step 7: New starting compound: UDP <=> dUDP. dUDP + Thioredoxin disulfide + H2O <=> Thioredoxin + UDP (R02018, EC 1.17.4.1). Catalysed by ribonucleoside-diphosphate reductase alpha chain: U471_17650; ribonucleoside-diphosphate reductase beta chain: U471_17660.
Step 8: dUDP <=> dUTP. ATP + dUDP <=> ADP + dUTP (R02331, EC 2.7.4.6). Catalysed by nucleoside-diphosphate kinase: U471_21550.

Siroheme biosynthesis, glutamyl-tRNA => siroheme (module M00846, complete in this genome):
Step 1: L-Glutamyl-tRNA(Glu) <=> (S)-4-Amino-5-oxopentanoate. Reaction R04109 (U471_26190), as in step 1 of module M00926.
Step 2: (S)-4-Amino-5-oxopentanoate <=> 5-Aminolevulinate. Reaction R02272 (U471_08710), as in step 2 of module M00926.
Step 3: 5-Aminolevulinate <=> Porphobilinogen. Reaction R00036 (U471_26150), as in step 3 of module M00926.
Step 4: Porphobilinogen <=> Hydroxymethylbilane. Reaction R00084 (U471_26170), as in step 4 of module M00926.
Step 5: Hydroxymethylbilane <=> Uroporphyrinogen III. Reaction R03165 (U471_03090), as in step 5 of module M00926.
Step 6: Uroporphyrinogen III <=> Precorrin 2. 2 S-Adenosyl-L-methionine + Uroporphyrinogen III <=> 2 S-Adenosyl-L-homocysteine + Precorrin 2 (R03194, EC 2.1.1.107). Catalysed by uroporphyrin-III C-methyltransferase: U471_15830; uroporphyrinogen III methyltransferase / synthase: U471_03090.
Step 7: Precorrin 2 <=> Sirohydrochlorin. Precorrin 2 + NAD+ <=> Sirohydrochlorin + NADH + H+ (R03947, EC 1.3.1.76). Catalysed by precorrin-2 dehydrogenase: U471_15850.
Step 8: Sirohydrochlorin <=> Siroheme. Siroheme + 2 H+ <=> Fe2+ + Sirohydrochlorin (R02864, EC 4.99.1.4). Catalysed by sirohydrochlorin ferrochelatase: U471_15840.

PreQ1 biosynthesis, GTP => 7-Aminomethyl-7-deazaguanine (module M00988, complete in this genome):
Step 1: GTP <=> Formamidopyrimidine nucleoside triphosphate. Reaction R00428 (U471_21600), as in step 1 of module M00126.
Step 2: Formamidopyrimidine nucleoside triphosphate <=> 2,5-Diaminopyrimidine nucleoside triphosphate. Reaction R05046 (U471_21600), as in step 2 of module M00126.
Step 3: 2,5-Diaminopyrimidine nucleoside triphosphate <=> 2,5-Diamino-6-(5'-triphosphoryl-3',4'-trihydroxy-2'-oxopentyl)-amino-4-oxopyrimidine. Reaction R05048 (U471_21600), as in step 3 of module M00126.
Step 4: 2,5-Diamino-6-(5'-triphosphoryl-3',4'-trihydroxy-2'-oxopentyl)-amino-4-oxopyrimidine <=> 7,8-Dihydroneopterin 3'-triphosphate. Reaction R04639 (U471_21600), as in step 4 of module M00126.
Step 5: 7,8-Dihydroneopterin 3'-triphosphate <=> 6-Carboxy-5,6,7,8-tetrahydropterin. 7,8-Dihydroneopterin 3'-triphosphate + H2O <=> 6-Carboxy-5,6,7,8-tetrahydropterin + Acetaldehyde + Triphosphate (R09959, EC 4.1.2.50). Catalysed by 6-pyruvoyltetrahydropterin/6-carboxytetrahydropterin synthase: U471_13750.
Step 6: 6-Carboxy-5,6,7,8-tetrahydropterin <=> 7-Carboxy-7-carbaguanine. 6-Carboxy-5,6,7,8-tetrahydropterin <=> 7-Carboxy-7-carbaguanine + Ammonia (R10002, EC 4.3.99.3). Catalysed by 7-carboxy-7-deazaguanine synthase: U471_13760.
Step 7: 7-Carboxy-7-carbaguanine <=> 7-Cyano-7-carbaguanine. 2 ATP + Ammonia + 7-Carboxy-7-carbaguanine <=> 2 AMP + 2 Diphosphate + 7-Cyano-7-carbaguanine (R09978, EC 6.3.4.20). Catalysed by 7-cyano-7-deazaguanine synthase: U471_13740.
Step 8: 7-Cyano-7-carbaguanine <=> 7-Aminomethyl-7-carbaguanine. 7-Aminomethyl-7-carbaguanine + 2 NADP+ <=> 7-Cyano-7-carbaguanine + 2 NADPH + 2 H+ (R07605, EC 1.7.1.13). Catalysed by 7-cyano-7-deazaguanine reductase: U471_13770.

Shikimate pathway, phosphoenolpyruvate + erythrose-4P => chorismate (module M00022, complete in this genome):
Step 1: Phosphoenolpyruvate + D-Erythrose 4-phosphate <=> 2-Dehydro-3-deoxy-D-arabino-heptonate 7-phosphate. Phosphoenolpyruvate + D-Erythrose 4-phosphate + H2O <=> 2-Dehydro-3-deoxy-D-arabino-heptonate 7-phosphate + Orthophosphate (R01826, EC 2.5.1.54). Catalysed by 3-deoxy-7-phosphoheptulonate synthase / chorismate mutase: U471_27990.
Step 2: 2-Dehydro-3-deoxy-D-arabino-heptonate 7-phosphate <=> 3-Dehydroquinate. 2-Dehydro-3-deoxy-D-arabino-heptonate 7-phosphate <=> 3-Dehydroquinate + Orthophosphate (R03083, EC 4.2.3.4). Catalysed by 3-dehydroquinate synthase: U471_21520.
Step 3: 3-Dehydroquinate <=> 3-Dehydroshikimate. 3-Dehydroquinate <=> 3-Dehydroshikimate + H2O (R03084, EC 4.2.1.10). Catalysed by 3-dehydroquinate dehydratase I: U471_07910.
Step 4: 3-Dehydroshikimate <=> Shikimate. Shikimate + NADP+ <=> 3-Dehydroshikimate + NADPH + H+ (R02413, EC 1.1.1.25). Catalysed by shikimate dehydrogenase: U471_24790.
Step 5: Shikimate <=> Shikimate 3-phosphate. ATP + Shikimate <=> ADP + Shikimate 3-phosphate (R02412, EC 2.7.1.71). Catalysed by shikimate kinase: U471_03010.
Step 6: Shikimate 3-phosphate <=> 5-O-(1-Carboxyvinyl)-3-phosphoshikimate. Phosphoenolpyruvate + Shikimate 3-phosphate <=> Orthophosphate + 5-O-(1-Carboxyvinyl)-3-phosphoshikimate (R03460, EC 2.5.1.19). Catalysed by 3-phosphoshikimate 1-carboxyvinyltransferase: U471_21420.
Step 7: 5-O-(1-Carboxyvinyl)-3-phosphoshikimate <=> Chorismate. 5-O-(1-Carboxyvinyl)-3-phosphoshikimate <=> Chorismate + Orthophosphate (R01714, EC 4.2.3.5). Catalysed by chorismate synthase: U471_21530.

UDP-MurNAc biosynthesis, Fru-6P => UDP-MurNAc (module M00995, complete in this genome):
Step 1: D-Fructose 6-phosphate <=> D-Glucosamine 6-phosphate. L-Glutamine + D-Fructose 6-phosphate <=> L-Glutamate + D-Glucosamine 6-phosphate (R00768, EC 2.6.1.16). Catalysed by glutamine---fructose-6-phosphate transaminase (isomerizing): U471_01830.
Step 2: D-Glucosamine 6-phosphate <=> alpha-D-Glucosamine 1-phosphate. alpha-D-Glucosamine 1-phosphate <=> D-Glucosamine 6-phosphate (R02060, EC 5.4.2.10). Catalysed by phosphoglucosamine mutase: U471_01800.
Step 3: alpha-D-Glucosamine 1-phosphate <=> N-Acetyl-alpha-D-glucosamine 1-phosphate. Acetyl-CoA + alpha-D-Glucosamine 1-phosphate <=> CoA + N-Acetyl-alpha-D-glucosamine 1-phosphate (R05332, EC 2.3.1.157). Catalysed by bifunctional UDP-N-acetylglucosamine pyrophosphorylase / glucosamine-1-phosphate N-acetyltransferase: U471_00540.
Step 4: N-Acetyl-alpha-D-glucosamine 1-phosphate <=> UDP-N-acetyl-alpha-D-glucosamine. UTP + N-Acetyl-alpha-D-glucosamine 1-phosphate <=> Diphosphate + UDP-N-acetyl-alpha-D-glucosamine (R00416, EC 2.7.7.23). Catalysed by bifunctional UDP-N-acetylglucosamine pyrophosphorylase / glucosamine-1-phosphate N-acetyltransferase: U471_00540.
Step 5: UDP-N-acetyl-alpha-D-glucosamine <=> UDP-N-acetyl-3-(1-carboxyvinyl)-D-glucosamine. Phosphoenolpyruvate + UDP-N-acetyl-alpha-D-glucosamine <=> UDP-N-acetyl-3-(1-carboxyvinyl)-D-glucosamine + Orthophosphate (R00660, EC 2.5.1.7). Catalysed by UDP-N-acetylglucosamine 1-carboxyvinyltransferase: U471_35350, U471_35710.
Step 6: UDP-N-acetyl-3-(1-carboxyvinyl)-D-glucosamine <=> UDP-N-acetylmuramate. UDP-N-acetylmuramate + NAD+ <=> UDP-N-acetyl-3-(1-carboxyvinyl)-D-glucosamine + NADH + H+ (R03191, EC 1.3.1.98). Catalysed by UDP-N-acetylmuramate dehydrogenase: U471_15450. Alternatively: UDP-N-acetylmuramate + NADP+ <=> UDP-N-acetyl-3-(1-carboxyvinyl)-D-glucosamine + NADPH + H+ (R03192, EC 1.3.1.98). Catalysed by UDP-N-acetylmuramate dehydrogenase: U471_15450.

Methylcitrate cycle (module M00982, complete in this genome):
Step 1: Oxaloacetate + Propanoyl-CoA <=> 2-Methylcitrate. 2-Methylcitrate + CoA <=> Propanoyl-CoA + Oxaloacetate + H2O (R00931, EC 2.3.3.5). Catalysed by 2-methylcitrate synthase: U471_27220.
Step 2: 2-Methylcitrate <=> 2-Methyl-trans-aconitate. Reaction R11263.
Step 3: 2-Methyl-trans-aconitate <=> (Z)-But-2-ene-1,2,3-tricarboxylate. Reaction R11264.
- Alternative to steps 2-3: 2-Methylcitrate <=> (Z)-But-2-ene-1,2,3-tricarboxylate. 2-Methylcitrate <=> (Z)-But-2-ene-1,2,3-tricarboxylate + H2O (R04424, EC 4.2.1.79). Catalysed by 2-methylcitrate dehydratase: U471_23160.
Step 4: (Z)-But-2-ene-1,2,3-tricarboxylate <=> (2S,3R)-3-Hydroxybutane-1,2,3-tricarboxylate. (2S,3R)-3-Hydroxybutane-1,2,3-tricarboxylate <=> (Z)-But-2-ene-1,2,3-tricarboxylate + H2O (R04425, EC 4.2.1.99). Catalysed by aconitate hydratase A / 2-methylisocitrate dehydratase: U471_18330.
Step 5: (2S,3R)-3-Hydroxybutane-1,2,3-tricarboxylate <=> Succinate. (2S,3R)-3-Hydroxybutane-1,2,3-tricarboxylate <=> Pyruvate + Succinate (R00409, EC 4.1.3.30). Catalysed by methylisocitrate lyase: U471_23150.
Step 6: Succinate <=> Fumarate. Reaction R02164 (U471_26480, U471_26470, U471_26490), as in step 8 of module M00009.
Step 7: Fumarate <=> (S)-Malate. Reaction R01082 (U471_31280), as in step 9 of module M00009.
Step 8: (S)-Malate <=> Oxaloacetate. Reaction R00342 (U471_27200), as in step 10 of module M00009.

Ornithine biosynthesis, glutamate => ornithine (module M00028, complete in this genome):
Step 1: L-Glutamate <=> N-Acetyl-L-glutamate. Acetyl-CoA + L-Glutamate <=> CoA + N-Acetyl-L-glutamate (R00259, EC 2.3.1.1). Catalysed by glutamate N-acetyltransferase / amino-acid N-acetyltransferase: U471_11150.
Step 2: N-Acetyl-L-glutamate <=> N-Acetyl-L-glutamate 5-phosphate. ATP + N-Acetyl-L-glutamate <=> ADP + N-Acetyl-L-glutamate 5-phosphate (R02649, EC 2.7.2.8). Catalysed by acetylglutamate kinase: U471_11160.
Step 3: N-Acetyl-L-glutamate 5-phosphate <=> N-Acetyl-L-glutamate 5-semialdehyde. N-Acetyl-L-glutamate 5-semialdehyde + Orthophosphate + NADP+ <=> N-Acetyl-L-glutamate 5-phosphate + NADPH + H+ (R03443, EC 1.2.1.38). Catalysed by N-acetyl-gamma-glutamyl-phosphate reductase: U471_11140.
Step 4: N-Acetyl-L-glutamate 5-semialdehyde <=> N-Acetylornithine. N-Acetylornithine + 2-Oxoglutarate <=> N-Acetyl-L-glutamate 5-semialdehyde + L-Glutamate (R02283, EC 2.6.1.11). Catalysed by acetylornithine/N-succinyldiaminopimelate aminotransferase: U471_11170.
Step 5: N-Acetylornithine <=> L-Ornithine. N-Acetylornithine + H2O <=> Acetate + L-Ornithine (R00669, EC 3.5.1.16). Catalysed by acetylornithine deacetylase: U471_20170. Alternatively: N-Acetylornithine + L-Glutamate <=> L-Ornithine + N-Acetyl-L-glutamate (R02282, EC 2.3.1.35). Catalysed by glutamate N-acetyltransferase / amino-acid N-acetyltransferase: U471_11150.

Cysteine biosynthesis, methionine => cysteine (module M00609, complete in this genome):
Step 1: L-Methionine <=> S-Adenosyl-L-methionine. Reaction R00177 (U471_28780), as in step 1 of module M00034.
Step 2: S-Adenosyl-L-methionine <=> S-Adenosyl-L-homocysteine (R10404, EC 2.1.1.-). Catalysed by putative AdoMet-dependent methyltransferase: U471_25300.
Step 3: S-Adenosyl-L-homocysteine <=> S-Ribosyl-L-homocysteine. S-Adenosyl-L-homocysteine + H2O <=> S-Ribosyl-L-homocysteine + Adenine (R00194, EC 3.2.2.9). Catalysed by adenosylhomocysteine nucleosidase: U471_25290.
Step 4: S-Ribosyl-L-homocysteine <=> L-Homocysteine. S-Ribosyl-L-homocysteine <=> (S)-4,5-Dihydroxypentane-2,3-dione + L-Homocysteine (R01291, EC 4.4.1.21). Catalysed by S-ribosylhomocysteine lyase: U471_28900.
Step 5: L-Homocysteine <=> L-Cystathionine. O-Acetyl-L-serine + L-Homocysteine <=> L-Cystathionine + Acetate (R10305, EC 2.5.1.134). Catalysed by cystathionine beta-synthase (O-acetyl-L-serine): U471_25280.
Step 6: L-Cystathionine <=> L-Cysteine. L-Cystathionine + H2O <=> L-Cysteine + Ammonia + 2-Oxobutanoate (R01001, EC 4.4.1.1). Catalysed by cystathionine gamma-lyase / homocysteine desulfhydrase: U471_25270.

Bacilysin biosynthesis, prephenate => bacilysin (module M00787, complete in this genome):
Step 1: Prephenate <=> 3-[(4R)-4-Hydroxycyclohexa-1,5-dien-1-yl]-2-oxopropanoate. Prephenate <=> 3-[(4R)-4-Hydroxycyclohexa-1,5-dien-1-yl]-2-oxopropanoate + CO2 (R10934, EC 4.1.1.100). Catalysed by prephenate decarboxylase: U471_36380.
Step 2: 3-[(4R)-4-Hydroxycyclohexa-1,5-dien-1-yl]-2-oxopropanoate <=> 3-[(1E,4R)-4-Hydroxycyclohex-2-en-1-ylidene]-2-oxopropanoate (R11065, EC 5.3.3.19). Catalysed by 3-[(4R)-4-hydroxycyclohexa-1,5-dien-1-yl]-2-oxopropanoate isomerase: U471_36370.
Step 3: 3-[(1E,4R)-4-Hydroxycyclohex-2-en-1-ylidene]-2-oxopropanoate <=> (3E)-3-[(1R,5R,6S)-5-Hydroxy-7-oxabicyclo[4.1.0]heptan-2-ylidene]-2-oxopropanoate. Reaction R11066.
